Caprolactam degradation - Serratia marcescens subsp. marcescens Db11
KEGG pathway smac00930
Organism: Serratia marcescens subsp. marcescens Db11 (Prokaryotes > Bacteria > Enterobacteria > Serratia)
Genes are placed on KEGG's reference pathway by orthology. The organism may not use every step.
Class: Metabolism > Xenobiotics biodegradation and metabolism

Reactions:
* epsilon-Caprolactone => 6-Hydroxyhexanoic acid. epsilon-Caprolactone + H2O <=> 6-Hydroxyhexanoic acid (R03751, EC 3.1.1.17). Catalysed by gluconolactonase: SMDB11_3330.
* 5-Carboxy-2-pentenoyl-CoA => (3S)-3-Hydroxyadipyl-CoA. 5-Carboxy-2-pentenoyl-CoA + H2O <=> (3S)-3-Hydroxyadipyl-CoA (R06942, EC 4.2.1.17). Catalysed by enoyl-CoA hydratase: paaF (SMDB11_2351); 3-hydroxyacyl-CoA dehydrogenase / enoyl-CoA hydratase / 3-hydroxybutyryl-CoA epimerase: fadJ (SMDB11_2771); 3-hydroxyacyl-CoA dehydrogenase / enoyl-CoA hydratase / 3-hydroxybutyryl-CoA epimerase / enoyl-CoA isomerase: fadB (SMDB11_4358).
* (3S)-3-Hydroxyadipyl-CoA => 3-Oxoadipyl-CoA. (3S)-3-Hydroxyadipyl-CoA + NAD+ <=> 3-Oxoadipyl-CoA + NADH + H+ (R06941, EC 1.1.1.35). Catalysed by 3-hydroxyacyl-CoA dehydrogenase / enoyl-CoA hydratase / 3-hydroxybutyryl-CoA epimerase: fadJ; 3-hydroxyacyl-CoA dehydrogenase / enoyl-CoA hydratase / 3-hydroxybutyryl-CoA epimerase / enoyl-CoA isomerase: fadB.
* Cyclohexyl isocyanide => N-Cyclohexylformamide. N-Cyclohexylformamide <=> Cyclohexyl isocyanide + H2O (R05771, EC 4.2.1.103). Catalysed by cyclohexyl-isocyanide hydratase: SMDB11_0595.
